Methionine and cysteine metabolism in Streptococcus pneumoniae GA47283
Subsystem of AGORA2 Streptococcus pneumoniae GA47283, a genome-scale metabolic model of Streptococcus pneumoniae GA47283, version 2.01. It holds 18 reactions and 20 genes.

1. Methyltransferase (5MTHCYST), EC 2.1.1.-
   5 Methyltetrahydropteroyltri L glutamate + S-Adenosyl-L-homocysteine + H+ <-> S-Adenosyl-L-methionine + Tetrahydropteroyltri L glutamate  (cytosol)
   Genes: SPAR91_RS06515
   MetaNetX MNXR29256

2. S-adenosylhomocysteine nucleosidase reversible (AHCYSNS_r), EC 3.2.2.9
   S-Adenosyl-L-homocysteine + H2O <-> Adenine + S-Ribosyl-L-homocysteine  (cytosol)
   Genes: SPAR91_RS08605 and SPAR91_RS08605
   MetaNetX MNXR579

3. S-ribosylhomocysteine cleavage enzyme (RHCCE), EC 4.4.1.21
   S-Ribosyl-L-homocysteine -> 4,5-dihydroxy-2,3-pentanedione + L-homocysteine  (cytosol)
   Genes: SPAR91_RS05540
   MetaNetX MNXR4623

4. Cystathionine Beta-Synthase (CYSTS), EC 4.2.1.22
   L-homocysteine + L-serine -> L-cystathionine + H2O  (cytosol)
   Genes: 760832.3.2176_5.peg
   Rhea 10115; KEGG R01290; MetaNetX MNXR97019

5. cystathionine b-lyase (CYSTL), EC 4.4.1.8
   L-cystathionine + H2O -> L-homocysteine + Ammonium + Pyruvate  (cytosol)
   Genes: 760832.3.1456_18.peg or 760832.3.647_18.peg
   MetaNetX MNXR93712

6. 5 methyltetrahydropteroyltriglutamate homocysteine S methyltransferase (MTHPTGHM), EC 2.1.1.14
   5 Methyltetrahydropteroyltri L glutamate + L-homocysteine -> L-methionine + Tetrahydropteroyltri L glutamate  (cytosol)
   Genes: 760832.3.554_18.peg
   MetaNetX MNXR7613

7. Methionine Adenosyltransferase (METAT), EC 2.5.1.6
   ATP + H2O + L-methionine -> S-Adenosyl-L-methionine + phosphate + Diphosphate  (cytosol)
   Genes: SPAR91_RS07255
   Rhea 21083; KEGG R00177; MetaNetX MNXR101407

8. L-methionine-S-oxide reductase, reversible (METSOXR1r), EC 1.8.4.13, 1.8.4.14
   L-Methionine Sulfoxide + Reduced thioredoxin <-> H2O + L-methionine + Oxidized thioredoxin  (cytosol)
   Genes: SPAR91_RS09995 or SPAR91_RS06835
   MetaNetX MNXR83306

9. cysteine synthase (Thiosulfate) (CYSS3r), EC 2.5.1.47
   O-Acetyl-L-serine + Reduced thioredoxin + thiosulfate(2-) <-> Acetate + L-cysteine + H+ + Sulfite + Oxidized thioredoxin  (cytosol)
   Genes: SPAR91_RS14110
   MetaNetX MNXR82091

10. Cysteine Desulfhydrase (CYSDS), EC 4.4.1.1
   L-cysteine + H2O -> Hydrogen sulfide + Ammonium + Pyruvate  (cytosol)
   Genes: SPAR91_RS06900
   MetaNetX MNXR82085

11. O-acetylhomoserine (thiol)-lyase (AHSERL2), EC 2.5.1.49
   O-Acetyl-L-homoserine + Hydrogen sulfide -> Acetate + H+ + L-homocysteine  (cytosol)
   Genes: 760832.3.1206.peg or 760832.3.1207.peg
   MetaNetX MNXR30666

12. cysteine synthase (CYSS), EC 2.5.1.47
   O-Acetyl-L-serine + Hydrogen sulfide -> Acetate + L-cysteine + H+  (cytosol)
   Genes: 760832.3.2176_5.peg
   MetaNetX MNXR30965

13. O-Acetyl-L-homoserine succinate-lyase (adding cysteine) (METB1), EC 2.5.1.48
   O-Acetyl-L-homoserine + L-cysteine -> Acetate + L-cystathionine + H+  (cytosol)
   Genes: 760832.3.1457.peg
   MetaNetX MNXR79604

14. O-succinylhomoserine lyase reversible (SHSL1r), EC 4.2.99.9
   L-cysteine + O-Succinyl-L-homoserine <-> L-cystathionine + H+ + Succinate  (cytosol)
   Genes: SPAR91_RS10545
   MetaNetX MNXR15065

15. O-succinylhomoserine lyase (elimination), reversible (SHSL4r), EC 4.2.99.9
   H2O + O-Succinyl-L-homoserine <-> 2-Oxobutanoate + H+ + Ammonium + Succinate  (cytosol)
   Genes: SPAR91_RS10545
   MetaNetX MNXR84197

16. homoserine O-succinyltransferase (HSST), EC 2.3.1.46
   L-homoserine + Succinyl-CoA -> CoA + O-Succinyl-L-homoserine  (cytosol)
   Genes: 760832.3.1512.peg
   MetaNetX MNXR3051

17. Serine acetyltransferase (EC 2.3.1.30) (SERATi)
   Acetyl-CoA + L-serine -> O-Acetyl-L-serine + CoA  (cytosol)
   Genes: 760832.3.2048_3.peg or 760832.3.558_1.peg
   MetaNetX MNXR4808

18. L-Serine Ammonia-Lyase Ec:4.3.1.17 (r0060)
   L-serine -> Ammonium + Pyruvate  (cytosol)
   Genes: unknown gene and SPAR91_RS04475
   MetaNetX MNXR84190